Opitutus_sp_GAS368 (AuReMe/HoloInteract): arsenate detoxification I
Organism: Opitutus sp. GAS368
3 reactions and 4 genes.

1. ATPase-coupled phosphate ion transmembrane transporter (RXN-22326)
   arsenate [extracellular] + ATP [cytosol] + H2O [cytosol] => arsenate [cytosol] + ADP [cytosol] + phosphate [cytosol] + H+ [cytosol]
   Genes: (BLU29_RS01615) or (BLU29_RS01605) or (BLU29_RS01610)

2. arsenate reductase ArsC (RXN-982)
   arsenate + glutathione + a reduced glutaredoxin + 2 H+ => arsenous acid + a [glutaredoxin]-glutathione disulfide + H2O  (cytosol)
   Genes: BLU29_RS05570

3. RXN-21019
   arsenous acid + 3 glutathione => arsenic triglutathione + 3 H2O  (cytosol)

Genes: BLU29_RS01615, BLU29_RS01605, BLU29_RS01610, BLU29_RS05570